One subsystem of GCA_003315195.1 (dienerlab/2026_strain_course), a genome-scale metabolic model of an organism or community that the file does not name: 15 reactions and 6 genes.

1. (S)-malate hydro-lyase (fumarate-forming), EC 4.2.1.2
   L-Malate ⇌ H2O + Fumarate  (cytosol)
   Genes: QNRV01000001_1_209 or QNRV01000004_1_26 or QNRV01000033_1_6
   KEGG R01082; MetaNetX MNXR99705

2. fumarate reductase, EC 1.3.5.1
   Fumarate + Menaquinol 8 → Succinate + Menaquinone 8  (cytosol)
   Genes: QNRV01000004_1_27 or QNRV01000004_1_28

3. fumarate reductase complex (i.e. FRD, involved in anaerobic respiration, repressed in aerobic respiration), EC 1.3.5.1
   Succinate + Ubiquinone-8 → Fumarate + Ubiquinol-8  (cytosol)
   Genes: QNRV01000004_1_27 or QNRV01000004_1_28

4. fumarate reductase, EC 1.3.5.1
   Fumarate + 2-Demethylmenaquinol 8 → Succinate + 2-Demethylmenaquinone 8  (cytosol)
   Genes: QNRV01000004_1_27 or QNRV01000004_1_28

5. Succinic dehydrogenase, EC 1.3.5.1
   Succinate + Ubiquinone-6 → Fumarate + Ubiquinol-6  (cytosol)
   Genes: QNRV01000004_1_27 or QNRV01000004_1_28

6. fumarate reductase, EC 1.3.5.1
   Fumarate + Menaquinol6 → Succinate + Menaquinone6  (cytosol)
   Genes: QNRV01000004_1_27 or QNRV01000004_1_28

7. succinate dehydrogenase (menaquinol 7:0 proton), EC 1.3.5.1
   Fumarate [cytosol] + mql7 [extracellular space] ⇌ Succinate [cytosol] + Menaquinone 7 [extracellular space]
   Genes: QNRV01000004_1_27 or QNRV01000004_1_28

8. succinate dehydrogenase (methylmenaquinol 7: 0proton), EC 1.3.5.1
   Fumarate [cytosol] + methymenaquinol 7 [extracellular space] → Succinate [cytosol] + methylmenaquinone 7 [extracellular space]
   Genes: QNRV01000004_1_27 or QNRV01000004_1_28

9. citrate hydroxymutase, EC 4.2.1.3
   Citrate ⇌ Isocitrate  (cytosol)
   Genes: QNRV01000012_1_10
   KEGG R01324; MetaNetX MNXR95384

10. isocitrate hydro-lyase (cis-aconitate-forming), EC 4.2.1.3
   Isocitrate ⇌ H2O + cis-Aconitate  (cytosol)
   Genes: QNRV01000012_1_10
   KEGG R01900; MetaNetX MNXR95387

11. citrate hydro-lyase (cis-aconitate-forming), EC 4.2.1.3
   Citrate ⇌ H2O + cis-Aconitate  (cytosol)
   Genes: QNRV01000012_1_10
   KEGG R01325; MetaNetX MNXR95386

12. isocitrate hydro-lyase (cis-aconitate-forming), EC 4.2.1.3
   D-threo-Isocitric acid ⇌ H2O + cis-Aconitate  (cytosol)
   Genes: QNRV01000012_1_10

13. isocitrate hydro-lyase (cis-aconitate-forming), EC 4.2.1.3
   D-erythro-Isocitric acid ⇌ H2O + cis-Aconitate  (cytosol)
   Genes: QNRV01000012_1_10

14. citrate hydroxymutase, EC 4.2.1.3
   Citrate ⇌ D-threo-Isocitric acid  (cytosol)
   Genes: QNRV01000012_1_10

15. citrate hydroxymutase, EC 4.2.1.3
   Citrate ⇌ D-erythro-Isocitric acid  (cytosol)
   Genes: QNRV01000012_1_10

Subsystem: TCA cycle VII (acetate-producers)